Arginine biosynthesis - Mycoplasmoides gallisepticum NC96_1596-4-2P
KEGG pathway mgnc00220
Organism: Mycoplasmoides gallisepticum NC96_1596-4-2P (Prokaryotes > Bacteria > Mycoplasmatota > Mycoplasmoides)
The steps and any description are KEGG's general ones. This genome's genes are matched to them by orthology.
Only part of this genome's gene assignments is listed here.
Class: Metabolism > Amino acid metabolism

Reactions
* L-Arginine <=> L-Citrulline. L-Arginine + H2O <=> L-Citrulline + Ammonia (R00552, EC 3.5.3.6). Catalysed by arginine deiminase: arcA (HFMG96NCA_2564), arcA (HFMG96NCA_3548).
